A KEGG organism pathway
Organism: Cellulomonas sp. PSBB021 (Prokaryotes > Bacteria > Actinomycetota > Cellulomonas) (part 2 of 2)
Genes are placed on KEGG's reference pathway by orthology. The organism may not use every step.

## Further reactions
  Ultra-long-chain mono-unsaturated trans-2-enoyl-[acyl-carrier protein] <=> Ultra-long-chain mono-unsaturated acyl-[acyl-carrier protein]. Ultra-long-chain mono-unsaturated acyl-[acyl-carrier protein] + NAD+ <=> Ultra-long-chain mono-unsaturated trans-2-enoyl-[acyl-carrier protein] + NADH + H+ (R13269, EC 1.3.1.118). Catalysed by meromycolic acid enoyl-[acyl-carrier protein] reductase: CBP52_03825.
  Ultra-long-chain di-unsaturated trans-2-enoyl-[acyl-carrier protein] <=> Ultra-long-chain di-unsaturated acyl-[acyl-carrier protein]. Ultra-long-chain di-unsaturated acyl-[acyl-carrier protein] + NAD+ <=> Ultra-long-chain di-unsaturated trans-2-enoyl-[acyl-carrier protein] + NADH + H+ (R13273, EC 1.3.1.118). Catalysed by meromycolic acid enoyl-[acyl-carrier protein] reductase: CBP52_03825.
  Acetyl-CoA <=> Malonyl-CoA. ATP + Acetyl-CoA + HCO3- <=> ADP + Orthophosphate + Malonyl-CoA (R00742, EC 6.4.1.2). Catalysed by acetyl-CoA/propionyl-CoA/long-chain acyl-CoA carboxylase, biotin carboxylase, biotin carboxyl carrier protein: CBP52_00580.
  Acetate <=> Acetyl-CoA. ATP + Acetate + CoA <=> AMP + Diphosphate + Acetyl-CoA (R00235, EC 6.2.1.1). Catalysed by acetyl-CoA synthetase: CBP52_10305.
  Propanoyl-CoA + Acetyl-CoA <=> 2-Methylacetoacetyl-CoA. Propanoyl-CoA + Acetyl-CoA <=> CoA + 2-Methylacetoacetyl-CoA (R00927, EC 2.3.1.16). Catalysed by acetyl-CoA acyltransferase: CBP52_05695.
  cis-beta-D-Glucosyl-2-hydroxycinnamate <=> cis-2-Hydroxycinnamate. cis-beta-D-Glucosyl-2-hydroxycinnamate + H2O <=> cis-2-Hydroxycinnamate + D-Glucose (R04998, EC 3.2.1.21). Catalysed by beta-glucosidase: CBP52_00260, CBP52_00915, CBP52_04835; beta-glucosidase: CBP52_00955, CBP52_17320.
  Malonyl-CoA <=> Dodecanoyl-[acyl-carrier protein]. Malonyl-CoA + Acetyl-CoA <=> Dodecanoyl-[acyl-carrier protein] (R11671). Catalysed by 3-oxoacyl-[acyl-carrier protein] reductase: CBP52_10800, CBP52_12465; [acyl-carrier-protein] S-malonyltransferase: CBP52_06490.
  L-Aspartate <=> Oxaloacetate. L-Aspartate + 2-Oxoglutarate <=> Oxaloacetate + L-Glutamate (R00355, EC 2.6.1.1). Catalysed by aspartate aminotransferase: CBP52_09680.
  Phosphoenolpyruvate + Glycerone <=> Pyruvate + Glycerone phosphate (R01012, EC 2.7.1.121). Catalysed by phosphoenolpyruvate---glycerone phosphotransferase subunit DhaK: CBP52_02665.
  Pyruvate <=> Phosphoenolpyruvate. ATP + Pyruvate <=> ADP + Phosphoenolpyruvate (R00200, EC 2.7.1.40). Catalysed by pyruvate kinase: CBP52_04275.
  Pyruvate <=> Acetyl-CoA. Pyruvate + CoA + NAD+ <=> Acetyl-CoA + CO2 + NADH + H+ (R00209, EC 1.2.1.104). Catalysed by pyruvate dehydrogenase E1 component: CBP52_06475; dihydrolipoyl dehydrogenase: CBP52_06215; pyruvate dehydrogenase E2 component (dihydrolipoyllysine-residue acetyltransferase): CBP52_06220.
  L-Tyrosine <=> 3-(4-Hydroxyphenyl)pyruvate. L-Tyrosine + 2-Oxoglutarate <=> 3-(4-Hydroxyphenyl)pyruvate + L-Glutamate (R00734, EC 2.6.1.1, 2.6.1.9). Catalysed by aspartate aminotransferase: CBP52_09680; histidinol-phosphate aminotransferase: CBP52_03430, CBP52_13320.
  Isopentenyl diphosphate + Geranyl diphosphate <=> 2-cis,6-trans-Farnesyl diphosphate. Geranyl diphosphate + Isopentenyl diphosphate <=> 2-cis,6-trans-Farnesyl diphosphate + Diphosphate (R08528, EC 2.5.1.68). Catalysed by short-chain Z-isoprenyl diphosphate synthase: CBP52_00120.
  Dimethylallyl diphosphate <=> tRNA containing 6-isopentenyladenosine. Dimethylallyl diphosphate + tRNA adenine <=> Diphosphate + tRNA containing 6-isopentenyladenosine (R01122, EC 2.5.1.75). Catalysed by tRNA dimethylallyltransferase: CBP52_03145.
  Dimethylallyl diphosphate <=> 1-Hydroxy-2-methyl-2-butenyl 4-diphosphate. Dimethylallyl diphosphate + 2 Oxidized ferredoxin + H2O <=> 1-Hydroxy-2-methyl-2-butenyl 4-diphosphate + 2 Reduced ferredoxin + 2 H+ (R08210, EC 1.17.7.4). Catalysed by 4-hydroxy-3-methylbut-2-en-1-yl diphosphate reductase: CBP52_00210.
  Menaquinone <=> Menaquinol. Menaquinone + H+ + NADH <=> Menaquinol + NAD+ (R02964, EC 1.6.5.2). Catalysed by NAD(P)H dehydrogenase (quinone): CBP52_12070.
  Phenazine-1-carboxylate <=> 1-Hydroxyphenazine. Phenazine-1-carboxylate + NADH + Oxygen + H+ <=> 1-Hydroxyphenazine + NAD+ + CO2 + H2O (R11578, EC 1.14.13.218). Catalysed by 5-methylphenazine-1-carboxylate 1-monooxygenase: CBP52_12505.
  (2S,3S)-2,3-Dihydro-2,3-dihydroxybenzoate <=> 2,3-Dihydroxybenzoate. (2S,3S)-2,3-Dihydro-2,3-dihydroxybenzoate + NAD+ <=> 2,3-Dihydroxybenzoate + NADH + H+ (R01505, EC 1.3.1.28). Catalysed by 2,3-dihydro-2,3-dihydroxybenzoate dehydrogenase: CBP52_00745.
  Phylloquinol <=> Phylloquinone. Phylloquinone + NADH + H+ <=> Phylloquinol + NAD+ (R03816, EC 1.6.5.2). Catalysed by NAD(P)H dehydrogenase (quinone): CBP52_12070.
  L-Valine <=> 3-Methyl-2-oxobutanoic acid. L-Valine + Pyruvate <=> 3-Methyl-2-oxobutanoic acid + L-Alanine (R01215, EC 2.6.1.66). Catalysed by alanine-synthesizing transaminase: CBP52_16210.
  2-Oxoglutarate <=> Succinyl-CoA. 2-Oxoglutarate + CoA + NAD+ <=> Succinyl-CoA + CO2 + NADH + H+ (R08549, EC 1.2.1.105). Catalysed by dihydrolipoyl dehydrogenase: CBP52_06215; multifunctional 2-oxoglutarate metabolism enzyme: CBP52_01545.
  L-Glutamate <=> 2-Oxoglutarate. 2 L-Glutamate + NADP+ <=> L-Glutamine + 2-Oxoglutarate + NADPH + H+ (R00114, EC 1.4.1.13). Catalysed by glutamate synthase (NADPH) large chain: CBP52_04265; glutamate synthase (NADPH) small chain: gltD (CBP52_01905), gltD (CBP52_04270).
  L-Glutamate <=> L-Glutamyl 5-phosphate. ATP + L-Glutamate <=> ADP + L-Glutamyl 5-phosphate (R00239, EC 2.7.2.11). Catalysed by glutamate 5-kinase: CBP52_07405.
  L-Glutamate <=> N-Acetyl-L-glutamate. Acetyl-CoA + L-Glutamate <=> CoA + N-Acetyl-L-glutamate (R00259, EC 2.3.1.1). Catalysed by amino-acid N-acetyltransferase: CBP52_15455; glutamate N-acetyltransferase / amino-acid N-acetyltransferase: CBP52_03575; N-acetylglutamate synthase: CBP52_01170.
  N-Acetyl-L-glutamate <=> N-Acetyl-L-glutamate 5-phosphate. ATP + N-Acetyl-L-glutamate <=> ADP + N-Acetyl-L-glutamate 5-phosphate (R02649, EC 2.7.2.8). Catalysed by acetylglutamate kinase: CBP52_03580.
  L-Glutamate + L-Aspartate 4-semialdehyde <=> 2-Oxoglutarate + L-2,4-Diaminobutanoate (R06977, EC 2.6.1.76). Catalysed by diaminobutyrate-2-oxoglutarate transaminase: CBP52_14265.
  Uroporphyrinogen I <=> Coproporphyrinogen I. Uroporphyrinogen I <=> Coproporphyrinogen I + 4 CO2 (R04972, EC 4.1.1.37). Catalysed by uroporphyrinogen decarboxylase: CBP52_13375.
  Heme <=> Heme O. Heme + H2O + trans,trans-Farnesyl diphosphate <=> Heme O + Diphosphate (R07411, EC 2.5.1.141). Catalysed by heme o synthase: CBP52_04910.
  Heme O <=> Heme A. Heme O + H2O + 2 Acceptor <=> Heme A + 2 Reduced acceptor (R07412, EC 1.17.99.9). Catalysed by heme a synthase: CBP52_03715.
  Heme <=> Biliverdin. Heme + 6 Reduced ferredoxin + 3 Oxygen + 6 H+ <=> Biliverdin + Fe2+ + CO + 6 Oxidized ferredoxin + 3 H2O (R11579, EC 1.14.15.20). Catalysed by heme oxygenase (biliverdin-producing, ferredoxin): CBP52_13260.
  3-Phospho-D-glycerate <=> 3-Phospho-D-glyceroyl phosphate. ATP + 3-Phospho-D-glycerate <=> ADP + 3-Phospho-D-glyceroyl phosphate (R01512, EC 2.7.2.3). Catalysed by phosphoglycerate kinase: CBP52_04960.
  3-Phospho-D-glycerate <=> 3-Phosphonooxypyruvate. 3-Phospho-D-glycerate + NAD+ <=> 3-Phosphonooxypyruvate + NADH + H+ (R01513, EC 1.1.1.95). Catalysed by D-3-phosphoglycerate dehydrogenase / 2-oxoglutarate reductase: CBP52_03235.
  L-Serine <=> Pyruvate. L-Serine <=> Pyruvate + Ammonia (R00220, EC 4.3.1.19). Catalysed by threonine dehydratase: CBP52_00085.
  L-Serine <=> O-Phospho-L-serine. O-Phospho-L-serine + H2O <=> L-Serine + Orthophosphate (R00582, EC 3.1.3.3). Catalysed by phosphoserine phosphatase: CBP52_03835.
  O-Phospho-L-serine <=> 3-Phosphonooxypyruvate. O-Phospho-L-serine + 2-Oxoglutarate <=> 3-Phosphonooxypyruvate + L-Glutamate (R04173, EC 2.6.1.52). Catalysed by phosphoserine aminotransferase: CBP52_16570.
  2-(2'-Methylthio)ethylmalic acid <=> 3-(2'-Methylthio)ethylmalic acid (R08620, EC 4.2.1.170). Catalysed by 3-isopropylmalate/(R)-2-methylmalate dehydratase large subunit: CBP52_07740.
  2-Oxo-5-methylthiopentanoic acid <=> Homomethionine. 2-Oxo-5-methylthiopentanoic acid + L-Amino acid <=> Homomethionine + 2-Oxo acid (R08622, EC 2.6.1.-). Catalysed by branched-chain amino acid aminotransferase: CBP52_05340.
  L-Homocysteine <=> L-Methionine. 5-Methyltetrahydropteroyltri-L-glutamate + L-Homocysteine <=> Tetrahydropteroyltri-L-glutamate + L-Methionine (R04405, EC 2.1.1.14). Catalysed by 5-methyltetrahydropteroyltriglutamate--homocysteine methyltransferase: CBP52_14685.
  D-Glycerate <=> 2-Phospho-D-glycerate. D-Glycerate + ATP <=> 2-Phospho-D-glycerate + ADP (R08572, EC 2.7.1.165). Catalysed by glycerate 2-kinase: CBP52_06045.
  2-Phospho-D-glycerate <=> Phosphoenolpyruvate. 2-Phospho-D-glycerate <=> Phosphoenolpyruvate + H2O (R00658, EC 4.2.1.11). Catalysed by enolase 1/2/3: CBP52_17300.
  2-Phospho-D-glycerate <=> 3-Phospho-D-glycerate (R01518, EC 5.4.2.11). Catalysed by 2,3-bisphosphoglycerate-dependent phosphoglycerate mutase: CBP52_15960; 2,3-bisphosphoglycerate-dependent phosphoglycerate mutase: CBP52_15385.
  Ammonia <=> L-Glutamine. L-Glutamine + H2O <=> L-Glutamate + Ammonia (R00256, EC 6.3.5.5). Catalysed by carbamoyl-phosphate synthase large subunit: carB, CBP52_10415; carbamoyl-phosphate synthase small subunit: CBP52_04430.
  Acarbose <=> Acarbose 7IV-phosphate. ATP + Acarbose <=> ADP + Acarbose 7IV-phosphate (R11184, EC 2.7.1.187). Catalysed by acarbose 7IV-phosphotransferase: CBP52_06665.
  L-Proline <=> (S)-1-Pyrroline-5-carboxylate. L-Proline + NAD+ <=> (S)-1-Pyrroline-5-carboxylate + NADH + H+ (R01248, EC 1.5.1.2). Catalysed by pyrroline-5-carboxylate reductase: CBP52_10160.
  L-Proline <=> (S)-1-Pyrroline-5-carboxylate. L-Proline + NADP+ <=> (S)-1-Pyrroline-5-carboxylate + NADPH + H+ (R01251, EC 1.5.1.2). Catalysed by pyrroline-5-carboxylate reductase: CBP52_10160.
  L-Proline <=> (S)-1-Pyrroline-5-carboxylate. L-Proline + Quinone <=> (S)-1-Pyrroline-5-carboxylate + Hydroquinone (R01253, EC 1.5.5.2). Catalysed by RHH-type transcriptional regulator, proline utilization regulon repressor / proline dehydrogenase / delta 1-pyrroline-5-carboxylate dehydrogenase: CBP52_05610.
  ATP + Glycerol <=> ADP + sn-Glycerol 3-phosphate (R00847, EC 2.7.1.30). Catalysed by glycerol kinase: CBP52_15435.
  Links sn-Glycerol 3-phosphate and Glycerol. sn-Glycerol 3-phosphate + H2O <=> Glycerol + Orthophosphate (R00841, EC 3.1.3.21). Catalysed by glycerol-1-phosphatase: CBP52_03650.
  Phosphatidate <=> CDP-diacylglycerol. CTP + Phosphatidate <=> Diphosphate + CDP-diacylglycerol (R01799, EC 2.7.7.41). Catalysed by phosphatidate cytidylyltransferase: CBP52_02840.
  Phosphatidate <=> 1-Acyl-sn-glycerol 3-phosphate. Phosphatidate + CoA <=> 1-Acyl-sn-glycerol 3-phosphate + Acyl-CoA (R02241, EC 2.3.1.51). Catalysed by 1-acyl-sn-glycerol-3-phosphate acyltransferase: CBP52_04870, CBP52_05945.
  1,2-Diacyl-sn-glycerol <=> Phosphatidate. ATP + 1,2-Diacyl-sn-glycerol <=> ADP + Phosphatidate (R02240, EC 2.7.1.107). Catalysed by diacylglycerol kinase (ATP): CBP52_04560, CBP52_10880.
  ADP <=> ATP. ATP + NDP <=> ADP + Nucleoside triphosphate (R00331, EC 2.7.4.6). Catalysed by nucleoside-diphosphate kinase: CBP52_02695.
  L-Ornithine <=> L-Glutamate 5-semialdehyde. L-Ornithine + 2-Oxoglutarate <=> L-Glutamate 5-semialdehyde + L-Glutamate (R00667, EC 2.6.1.13). Catalysed by ornithine--oxo-acid transaminase: CBP52_16605.
  L-Glutamate 5-semialdehyde <=> L-Glutamyl 5-phosphate. L-Glutamate 5-semialdehyde + Orthophosphate + NADP+ <=> L-Glutamyl 5-phosphate + NADPH + H+ (R03313, EC 1.2.1.41). Catalysed by glutamate-5-semialdehyde dehydrogenase: CBP52_12890.
  N-Acetyl-L-glutamate 5-semialdehyde <=> N-Acetyl-L-glutamate 5-phosphate. N-Acetyl-L-glutamate 5-semialdehyde + Orthophosphate + NADP+ <=> N-Acetyl-L-glutamate 5-phosphate + NADPH + H+ (R03443, EC 1.2.1.38). Catalysed by N-acetyl-gamma-glutamyl-phosphate reductase: CBP52_03570.
  S-Adenosylmethioninamine + Putrescine <=> Spermidine. S-Adenosylmethioninamine + Putrescine <=> 5'-Methylthioadenosine + Spermidine (R01920, EC 2.5.1.16). Catalysed by spermidine synthase: CBP52_14470.
  sn-Glycerol 3-phosphate <=> Glycerone phosphate. sn-Glycerol 3-phosphate + NAD+ <=> Glycerone phosphate + NADH + H+ (R00842, EC 1.1.1.94). Catalysed by glycerol-3-phosphate dehydrogenase (NAD(P)+): CBP52_07720.
  sn-Glycerol 3-phosphate <=> Glycerone phosphate. sn-Glycerol 3-phosphate + NADP+ <=> Glycerone phosphate + NADPH + H+ (R00844, EC 1.1.1.94). Catalysed by glycerol-3-phosphate dehydrogenase (NAD(P)+): CBP52_07720.
  sn-Glycerol 3-phosphate <=> Glycerone phosphate. sn-Glycerol 3-phosphate + FAD <=> Glycerone phosphate + FADH2 (R00848, EC 1.1.5.3). Catalysed by glycerol-3-phosphate dehydrogenase: CBP52_15445.
  D-Ribulose 5-phosphate <=> D-Xylulose 5-phosphate (R01529, EC 5.1.3.1). Catalysed by ribulose-phosphate 3-epimerase: CBP52_04485.
  2-Polyprenyl-6-methoxy-1,4-benzoquinone <=> 2-Polyprenyl-3-methyl-6-methoxy-1,4-benzoquinone. 2-Polyprenyl-6-methoxy-1,4-benzoquinone + S-Adenosyl-L-methionine <=> 2-Polyprenyl-3-methyl-6-methoxy-1,4-benzoquinone + S-Adenosyl-L-homocysteine (R08774). Catalysed by demethylmenaquinone methyltransferase / 2-methoxy-6-polyprenyl-1,4-benzoquinol methylase: CBP52_09960.
  D-Fructose 6-phosphate <=> D-Fructose 1,6-bisphosphate. ATP + D-Fructose 6-phosphate <=> ADP + D-Fructose 1,6-bisphosphate (R00756, EC 2.7.1.11). Catalysed by ATP-dependent phosphofructokinase / diphosphate-dependent phosphofructokinase: CBP52_05060.
  D-Fructose 1,6-bisphosphate <=> Glycerone phosphate + D-Glyceraldehyde 3-phosphate (R01068, EC 4.1.2.13). Catalysed by fructose-bisphosphate aldolase, class II: CBP52_10940.
  D-Glyceraldehyde 3-phosphate <=> Glycerone phosphate (R01015, EC 5.3.1.1). Catalysed by triosephosphate isomerase (TIM): CBP52_04955.
  D-Glyceraldehyde 3-phosphate <=> 3-Phospho-D-glyceroyl phosphate. D-Glyceraldehyde 3-phosphate + Orthophosphate + NAD+ <=> 3-Phospho-D-glyceroyl phosphate + NADH + H+ (R01061, EC 1.2.1.12). Catalysed by glyceraldehyde 3-phosphate dehydrogenase (phosphorylating): CBP52_04965.
  D-Glyceraldehyde 3-phosphate + D-Fructose 6-phosphate <=> D-Erythrose 4-phosphate + D-Xylulose 5-phosphate. D-Fructose 6-phosphate + D-Glyceraldehyde 3-phosphate <=> D-Erythrose 4-phosphate + D-Xylulose 5-phosphate (R01067, EC 2.2.1.1). Catalysed by transketolase: CBP52_04915.
  D-Glyceraldehyde 3-phosphate + Sedoheptulose 7-phosphate <=> D-Xylulose 5-phosphate + D-Ribose 5-phosphate. Sedoheptulose 7-phosphate + D-Glyceraldehyde 3-phosphate <=> D-Ribose 5-phosphate + D-Xylulose 5-phosphate (R01641, EC 2.2.1.1). Catalysed by transketolase: CBP52_04915.
  D-Ribose 5-phosphate <=> 5-Phospho-alpha-D-ribose 1-diphosphate. ATP + D-Ribose 5-phosphate <=> AMP + 5-Phospho-alpha-D-ribose 1-diphosphate (R01049, EC 2.7.6.1). Catalysed by ribose-phosphate pyrophosphokinase: CBP52_17075.
  D-Ribose 5-phosphate <=> D-Ribulose 5-phosphate (R01056, EC 5.3.1.6). Catalysed by ribose 5-phosphate isomerase B: CBP52_02345.
  D-Glyceraldehyde 3-phosphate + Sedoheptulose 7-phosphate <=> D-Erythrose 4-phosphate + D-Fructose 6-phosphate. Sedoheptulose 7-phosphate + D-Glyceraldehyde 3-phosphate <=> D-Erythrose 4-phosphate + D-Fructose 6-phosphate (R08575, EC 2.2.1.2). Catalysed by transaldolase: CBP52_04920.
  D-Fructose 6-phosphate <=> D-Fructose 1,6-bisphosphate. Diphosphate + D-Fructose 6-phosphate <=> Orthophosphate + D-Fructose 1,6-bisphosphate (R00764, EC 2.7.1.90). Catalysed by diphosphate-dependent phosphofructokinase: CBP52_05940; ATP-dependent phosphofructokinase / diphosphate-dependent phosphofructokinase: CBP52_05060.
  L-2-Aminoadipate <=> 2-Oxoadipate. L-2-Aminoadipate + 2-Oxoglutarate <=> 2-Oxoadipate + L-Glutamate (R01939, EC 2.6.1.39). Catalysed by 2-aminoadipate transaminase: CBP52_13855.
  2-Oxoadipate <=> Glutaryl-CoA. 2-Oxoadipate + CoA + NAD+ <=> Glutaryl-CoA + CO2 + NADH + H+ (R01933, EC 1.2.1.-). Catalysed by dihydrolipoyl dehydrogenase: CBP52_06215.
  Deacetylcephalosporin C <=> Cephalosporin C. Cephalosporin C + H2O <=> Deacetylcephalosporin C + Acetate (R03062, EC 3.1.1.41). Catalysed by cephalosporin-C deacetylase: CBP52_00055.
  Indole <=> L-Tryptophan. L-Serine + Indole <=> L-Tryptophan + H2O (R00674, EC 4.2.1.20). Catalysed by tryptophan synthase alpha chain: CBP52_04255; tryptophan synthase beta chain: CBP52_04250; tryptophan synthase beta chain: CBP52_03555.
  S-Adenosyl-L-methionine <=> S-Adenosylmethioninamine. S-Adenosyl-L-methionine + H+ <=> S-Adenosylmethioninamine + CO2 (R00178, EC 4.1.1.50). Catalysed by S-adenosylmethionine decarboxylase: CBP52_14455.
  Urea <=> Urea-1-carboxylate. ATP + Urea + HCO3- <=> ADP + Orthophosphate + Urea-1-carboxylate (R00774, EC 6.3.4.6). Catalysed by urea/guanidine carboxylase: CBP52_16245.
  Propanoyl-CoA <=> (S)-Methylmalonyl-CoA. ATP + Propanoyl-CoA + HCO3- <=> ADP + Orthophosphate + (S)-Methylmalonyl-CoA (R01859, EC 6.4.1.3). Catalysed by acetyl-CoA/propionyl-CoA/long-chain acyl-CoA carboxylase, biotin carboxylase, biotin carboxyl carrier protein: CBP52_00580; propionyl-CoA/long-chain acyl-CoA carboxylase carboxyl transferase subunit: CBP52_00615.
  Prephenate <=> 3-(4-Hydroxyphenyl)pyruvate. Prephenate + NAD+ <=> 3-(4-Hydroxyphenyl)pyruvate + CO2 + NADH + H+ (R01728, EC 1.3.1.12). Catalysed by prephenate dehydrogenase: CBP52_04880.
  Isocitrate <=> Oxalosuccinate. Isocitrate + NADP+ <=> Oxalosuccinate + NADPH + H+ (R01899, EC 1.1.1.42). Catalysed by isocitrate dehydrogenase: CBP52_08855.
  Oxalosuccinate <=> 2-Oxoglutarate. Oxalosuccinate <=> 2-Oxoglutarate + CO2 (R00268, EC 1.1.1.42). Catalysed by isocitrate dehydrogenase: CBP52_08855.
  (S)-Malate <=> Oxaloacetate. (S)-Malate + Quinone <=> Oxaloacetate + Hydroquinone (R00361, EC 1.1.5.4). Catalysed by malate dehydrogenase (quinone): CBP52_04780.
  (S)-Malate <=> Fumarate. (S)-Malate <=> Fumarate + H2O (R01082, EC 4.2.1.2). Catalysed by fumarate hydratase, class II: aspA (CBP52_00155).
  D-Glucose 1-phosphate <=> alpha-D-Glucose 6-phosphate (R00959, EC 5.4.2.2). Catalysed by phosphoglucomutase: CBP52_15050.
  alpha-D-Glucose 6-phosphate <=> beta-D-Glucose 6-phosphate (R02739, EC 5.3.1.9). Catalysed by glucose-6-phosphate isomerase: CBP52_02045.
  beta-D-Glucose 6-phosphate <=> D-Glucono-1,5-lactone 6-phosphate. beta-D-Glucose 6-phosphate + NADP+ <=> D-Glucono-1,5-lactone 6-phosphate + NADPH + H+ (R02736, EC 1.1.1.363, 1.1.1.49). Catalysed by glucose-6-phosphate 1-dehydrogenase: CBP52_04925.
  D-Glucono-1,5-lactone 6-phosphate <=> 6-Phospho-D-gluconate. D-Glucono-1,5-lactone 6-phosphate + H2O <=> 6-Phospho-D-gluconate (R02035, EC 3.1.1.31). Catalysed by 6-phosphogluconolactonase: CBP52_04935.
  6-Phospho-D-gluconate <=> D-Ribulose 5-phosphate. 6-Phospho-D-gluconate + NADP+ <=> D-Ribulose 5-phosphate + CO2 + NADPH + H+ (R01528, EC 1.1.1.44). Catalysed by 6-phosphogluconate dehydrogenase: CBP52_05670, CBP52_13795.
  6-Phospho-D-gluconate <=> D-Ribulose 5-phosphate. 6-Phospho-D-gluconate + NAD+ <=> D-Ribulose 5-phosphate + CO2 + NADH + H+ (R10221, EC 1.1.1.343). Catalysed by 6-phosphogluconate dehydrogenase: CBP52_05670, CBP52_13795.
  beta-D-Glucose 6-phosphate <=> D-Glucono-1,5-lactone 6-phosphate. beta-D-Glucose 6-phosphate + NAD+ <=> D-Glucono-1,5-lactone 6-phosphate + NADH + H+ (R10907, EC 1.1.1.363). Catalysed by glucose-6-phosphate 1-dehydrogenase: CBP52_04925.
  alpha-D-Glucose 6-phosphate <=> beta-D-Fructose 6-phosphate (R02740, EC 5.3.1.9). Catalysed by glucose-6-phosphate isomerase: CBP52_02045.
  alpha-D-Glucose 6-phosphate <=> D-Fructose 6-phosphate (R13199, EC 5.3.1.9). Catalysed by glucose-6-phosphate isomerase: CBP52_02045.
  D-Glucose 1-phosphate <=> D-Glucose 6-phosphate (R08639, EC 5.4.2.2). Catalysed by phosphoglucomutase: CBP52_15050.
  D-Glucose 6-phosphate <=> D-Glucose. ATP + D-Glucose <=> ADP + D-Glucose 6-phosphate (R00299, EC 2.7.1.2). Catalysed by glucokinase: CBP52_02075, CBP52_05955.
  D-Gluconic acid <=> 6-Phospho-D-gluconate. ATP + D-Gluconic acid <=> ADP + 6-Phospho-D-gluconate (R01737, EC 2.7.1.12). Catalysed by gluconokinase: CBP52_11260.
  D-Glucose 6-phosphate <=> D-Fructose 6-phosphate (R00771, EC 5.3.1.9). Catalysed by glucose-6-phosphate isomerase: CBP52_02045.
  D-Glucose 6-phosphate <=> 1D-myo-Inositol 3-phosphate (R07324, EC 5.5.1.4). Catalysed by myo-inositol-1-phosphate synthase: CBP52_13920.
  1D-myo-Inositol 3-phosphate <=> myo-Inositol. 1D-myo-Inositol 3-phosphate + H2O <=> myo-Inositol + Orthophosphate (R01187, EC 3.1.3.25). Catalysed by myo-inositol-1(or 4)-monophosphatase: CBP52_05835.
  Starch <=> D-Glucose 1-phosphate. Starch + Orthophosphate <=> Amylose + D-Glucose 1-phosphate (R02111, EC 2.4.1.1). Catalysed by glycogen phosphorylase: CBP52_15340; 4-alpha-glucanotransferase: CBP52_02315.
  Starch <=> Maltose + Dextrin. Starch <=> Dextrin + Maltose (R02112, EC 3.2.1.1). Catalysed by alpha-amylase: CBP52_06660, CBP52_09795; maltose alpha-D-glucosyltransferase / alpha-amylase: CBP52_01100.
  Maltodextrin <=> Maltose. Maltodextrin + H2O <=> Maltose (R11262, EC 3.2.1.1). Catalysed by alpha-amylase: CBP52_06660, CBP52_09795; maltose alpha-D-glucosyltransferase / alpha-amylase: CBP52_01100.
  L-Homoserine <=> O-Succinyl-L-homoserine. Succinyl-CoA + L-Homoserine <=> CoA + O-Succinyl-L-homoserine (R01777, EC 2.3.1.46). Catalysed by homoserine O-acetyltransferase/O-succinyltransferase: CBP52_15800.
  O-Succinyl-L-homoserine <=> Succinate + L-Cystathionine. O-Succinyl-L-homoserine + L-Cysteine <=> L-Cystathionine + Succinate (R03260, EC 2.5.1.48). Catalysed by cystathionine gamma-synthase: CBP52_07715.
  Succinate <=> Succinyl-CoA. ATP + Succinate + CoA <=> ADP + Orthophosphate + Succinyl-CoA (R00405, EC 6.2.1.5). Catalysed by succinyl-CoA synthetase alpha subunit: CBP52_08905; succinyl-CoA synthetase beta subunit: CBP52_08910.
  Succinate <=> Fumarate. Quinone + Succinate <=> Hydroquinone + Fumarate (R02164, EC 1.3.5.1). Catalysed by succinate dehydrogenase flavoprotein subunit: CBP52_00450, CBP52_11195; succinate dehydrogenase iron-sulfur subunit: CBP52_00445; succinate dehydrogenase cytochrome b subunit: CBP52_00460; succinate dehydrogenase membrane anchor subunit: CBP52_00455.
  L-Threonine <=> Glycine. L-Threonine <=> Glycine + Acetaldehyde (R00751, EC 4.1.2.48). Catalysed by threonine aldolase: CBP52_04730.
  L-Threonine <=> 2-Oxobutanoate. L-Threonine <=> 2-Oxobutanoate + Ammonia (R00996, EC 4.3.1.19). Catalysed by threonine dehydratase: CBP52_00085.
  Penicillin <=> 6-Aminopenicillanate. Penicillin + H2O <=> Carboxylate + 6-Aminopenicillanate (R02170, EC 3.5.1.11). Catalysed by penicillin G amidase: CBP52_16905.
  Fe-coproporphyrin III <=> Coproporphyrin III. Fe-coproporphyrin III + 2 H+ <=> Coproporphyrin III + Fe2+ (R11329, EC 4.99.1.9). Catalysed by protoporphyrin/coproporphyrin ferrochelatase: CBP52_08230.
  Aminofructose 6-phosphate <=> Iminoerythrose 4-phosphate. Aminofructose 6-phosphate + D-Ribose 5-phosphate <=> Iminoerythrose 4-phosphate + Sedoheptulose 7-phosphate (R06590, EC 2.2.1.1). Catalysed by transketolase: CBP52_04915.
  AMP <=> ADP. ATP + AMP <=> 2 ADP (R00127, EC 2.7.4.3). Catalysed by adenylate kinase: CBP52_09435.
  IMP <=> 1-(5'-Phosphoribosyl)-5-formamido-4-imidazolecarboxamide. IMP + H2O <=> 1-(5'-Phosphoribosyl)-5-formamido-4-imidazolecarboxamide (R01127, EC 3.5.4.10). Catalysed by phosphoribosylaminoimidazolecarboxamide formyltransferase / IMP cyclohydrolase: CBP52_08890.
  IMP <=> Xanthosine 5'-phosphate. IMP + NAD+ + H2O <=> Xanthosine 5'-phosphate + NADH + H+ (R01130, EC 1.1.1.205). Catalysed by IMP dehydrogenase: CBP52_09070, CBP52_09085.
  Xanthosine 5'-phosphate <=> Xanthosine. Xanthosine 5'-phosphate + H2O <=> Xanthosine + Orthophosphate (R02719, EC 3.1.3.5). Catalysed by 5'-nucleotidase: CBP52_03535; 5'-nucleotidase: CBP52_10960.
  Xanthosine <=> Xanthine. Xanthosine + Orthophosphate <=> Xanthine + alpha-D-Ribose 1-phosphate (R02297, EC 2.4.2.1). Catalysed by purine-nucleoside phosphorylase: CBP52_00535.
  Sulfate <=> Adenylyl sulfate. ATP + Sulfate <=> Diphosphate + Adenylyl sulfate (R00529, EC 2.7.7.4). Catalysed by sulfate adenylyltransferase subunit 1: CBP52_05645, CBP52_08040; sulfate adenylyltransferase subunit 2: CBP52_05640, CBP52_08045; sulfate adenylyltransferase: CBP52_08070.
  (S)-Lactate <=> Pyruvate. (S)-Lactate + NAD+ <=> Pyruvate + NADH + H+ (R00703, EC 1.1.1.27). Catalysed by L-lactate dehydrogenase: CBP52_03200, CBP52_16280.
  Ethanol <=> Acetaldehyde. Ethanol + NAD+ <=> Acetaldehyde + NADH + H+ (R00754, EC 1.1.1.1). Catalysed by acetaldehyde dehydrogenase / alcohol dehydrogenase: CBP52_00710.
  5-Phosphoribosylamine <=> 5-Phospho-alpha-D-ribose 1-diphosphate. 5-Phosphoribosylamine + Diphosphate + L-Glutamate <=> L-Glutamine + 5-Phospho-alpha-D-ribose 1-diphosphate + H2O (R01072, EC 2.4.2.14). Catalysed by amidophosphoribosyltransferase: CBP52_10720.
  L-Leucine <=> 4-Methyl-2-oxopentanoate. L-Leucine + 2-Oxoglutarate <=> 4-Methyl-2-oxopentanoate + L-Glutamate (R01090, EC 2.6.1.42). Catalysed by branched-chain amino acid aminotransferase: CBP52_05340.
  Butanoyl-CoA <=> Crotonoyl-CoA. Butanoyl-CoA + FAD <=> FADH2 + Crotonoyl-CoA (R01175, EC 1.3.3.6). Catalysed by acyl-CoA oxidase: CBP52_10785.
  alpha-D-Glucose <=> beta-D-Glucose (R01602, EC 5.1.3.3). Catalysed by aldose 1-epimerase: CBP52_01585.
  beta-D-Glucose <=> beta-D-Glucose 6-phosphate. ATP + beta-D-Glucose <=> ADP + beta-D-Glucose 6-phosphate (R01600, EC 2.7.1.2). Catalysed by glucokinase: CBP52_02075, CBP52_05955.
  beta-D-Glucose <=> beta-D-Glucose 6-phosphate. Polyphosphate + beta-D-Glucose <=> Polyphosphate + beta-D-Glucose 6-phosphate (R02187, EC 2.7.1.63). Catalysed by polyphosphate glucokinase: CBP52_06395, CBP52_09345.
  Apo-[acyl-carrier protein] <=> Acyl-carrier protein. CoA + Apo-[acyl-carrier protein] <=> Adenosine 3',5'-bisphosphate + Acyl-carrier protein (R01625, EC 2.7.8.7). Catalysed by holo-[acyl-carrier protein] synthase: CBP52_09210.
  alpha-D-Glucose <=> alpha-D-Glucose 6-phosphate. ATP + alpha-D-Glucose <=> ADP + alpha-D-Glucose 6-phosphate (R01786, EC 2.7.1.2). Catalysed by glucokinase: CBP52_02075, CBP52_05955.
  alpha-D-Glucose <=> alpha-D-Glucose 6-phosphate. Polyphosphate + alpha-D-Glucose <=> Polyphosphate + alpha-D-Glucose 6-phosphate (R02189, EC 2.7.1.63). Catalysed by polyphosphate glucokinase: CBP52_06395, CBP52_09345.
  N-Acetylornithine <=> N-Acetyl-L-glutamate 5-semialdehyde. N-Acetylornithine + 2-Oxoglutarate <=> N-Acetyl-L-glutamate 5-semialdehyde + L-Glutamate (R02283, EC 2.6.1.11). Catalysed by acetylornithine/N-succinyldiaminopimelate aminotransferase: argD (CBP52_03585).
  Prunasin <=> Mandelonitrile. Prunasin + H2O <=> Mandelonitrile + D-Glucose (R02558, EC 3.2.1.21). Catalysed by beta-glucosidase: CBP52_00260, CBP52_00915, CBP52_04835; beta-glucosidase: CBP52_00955, CBP52_17320.
  Prunasin <=> Amygdalin. Prunasin + D-Glucose <=> Amygdalin + H2O (R02985, EC 3.2.1.21). Catalysed by beta-glucosidase: CBP52_00260, CBP52_00915, CBP52_04835; beta-glucosidase: CBP52_00955, CBP52_17320.
  Links (S)-2-Methylbutanoyl-CoA and CoA. (S)-2-Methylbutanoyl-CoA + Enzyme N6-(dihydrolipoyl)lysine <=> CoA + [Dihydrolipoyllysine-residue (2-methylpropanoyl)transferase] S-(2-methylbutanoyl)dihydrolipoyllysine (R03174, EC 2.3.1.168). Catalysed by 2-oxoisovalerate dehydrogenase E2 component (dihydrolipoyl transacylase): CBP52_13305.
  5-Phosphoribosylamine <=> 5'-Phosphoribosylglycinamide. ATP + 5-Phosphoribosylamine + Glycine <=> ADP + Orthophosphate + 5'-Phosphoribosylglycinamide (R04144, EC 6.3.4.13). Catalysed by phosphoribosylamine---glycine ligase: CBP52_10900.
  5'-Phosphoribosylglycinamide <=> 5'-Phosphoribosyl-N-formylglycinamide. 10-Formyltetrahydrofolate + 5'-Phosphoribosylglycinamide <=> Tetrahydrofolate + 5'-Phosphoribosyl-N-formylglycinamide (R04325, EC 2.1.2.2). Catalysed by phosphoribosylglycinamide formyltransferase 1: CBP52_14440.
  5'-Phosphoribosyl-N-formylglycinamide <=> 2-(Formamido)-N1-(5'-phosphoribosyl)acetamidine. ATP + 5'-Phosphoribosyl-N-formylglycinamide + L-Glutamine + H2O <=> ADP + Orthophosphate + 2-(Formamido)-N1-(5'-phosphoribosyl)acetamidine + L-Glutamate (R04463, EC 6.3.5.3). Catalysed by phosphoribosylformylglycinamidine synthase subunit PurS: CBP52_10865; phosphoribosylformylglycinamidine synthase subunit PurL: CBP52_10770.
  2-(Formamido)-N1-(5'-phosphoribosyl)acetamidine <=> Aminoimidazole ribotide. ATP + 2-(Formamido)-N1-(5'-phosphoribosyl)acetamidine <=> ADP + Orthophosphate + Aminoimidazole ribotide (R04208, EC 6.3.3.1). Catalysed by phosphoribosylformylglycinamidine cyclo-ligase: CBP52_10715.
  Aminoimidazole ribotide <=> 5-Carboxyamino-1-(5-phospho-D-ribosyl)imidazole. ATP + Aminoimidazole ribotide + HCO3- <=> ADP + Orthophosphate + 5-Carboxyamino-1-(5-phospho-D-ribosyl)imidazole (R07404, EC 6.3.4.18). Catalysed by 5-(carboxyamino)imidazole ribonucleotide synthase: CBP52_08130.
  5-Carboxyamino-1-(5-phospho-D-ribosyl)imidazole <=> 1-(5-Phospho-D-ribosyl)-5-amino-4-imidazolecarboxylate (R07405, EC 5.4.99.18). Catalysed by 5-(carboxyamino)imidazole ribonucleotide mutase: CBP52_08125.
  1-(5-Phospho-D-ribosyl)-5-amino-4-imidazolecarboxylate <=> 1-(5'-Phosphoribosyl)-5-amino-4-(N-succinocarboxamide)-imidazole. ATP + 1-(5-Phospho-D-ribosyl)-5-amino-4-imidazolecarboxylate + L-Aspartate <=> ADP + Orthophosphate + 1-(5'-Phosphoribosyl)-5-amino-4-(N-succinocarboxamide)-imidazole (R04591, EC 6.3.2.6). Catalysed by phosphoribosylaminoimidazole-succinocarboxamide synthase: CBP52_10895.
  1-(5'-Phosphoribosyl)-5-amino-4-(N-succinocarboxamide)-imidazole <=> 1-(5'-Phosphoribosyl)-5-amino-4-imidazolecarboxamide. 1-(5'-Phosphoribosyl)-5-amino-4-(N-succinocarboxamide)-imidazole <=> Fumarate + 1-(5'-Phosphoribosyl)-5-amino-4-imidazolecarboxamide (R04559, EC 4.3.2.2). Catalysed by adenylosuccinate lyase: CBP52_13360.
  1-(5'-Phosphoribosyl)-5-amino-4-imidazolecarboxamide <=> 1-(5'-Phosphoribosyl)-5-formamido-4-imidazolecarboxamide. 10-Formyltetrahydrofolate + 1-(5'-Phosphoribosyl)-5-amino-4-imidazolecarboxamide <=> Tetrahydrofolate + 1-(5'-Phosphoribosyl)-5-formamido-4-imidazolecarboxamide (R04560, EC 2.1.2.3). Catalysed by phosphoribosylaminoimidazolecarboxamide formyltransferase / IMP cyclohydrolase: CBP52_08890.
  2-Octaprenyl-6-methoxy-1,4-benzoquinone <=> 2-Octaprenyl-3-methyl-6-methoxy-1,4-benzoquinone. 2-Octaprenyl-6-methoxy-1,4-benzoquinone + S-Adenosyl-L-methionine <=> 2-Octaprenyl-3-methyl-6-methoxy-1,4-benzoquinone + S-Adenosyl-L-homocysteine (R04990). Catalysed by demethylmenaquinone methyltransferase / 2-methoxy-6-polyprenyl-1,4-benzoquinol methylase: CBP52_09960.
  Very-long-chain acyl-CoA <=> Very-long-chain alpha-carboxyacyl-CoA. ATP + Very-long-chain acyl-CoA + HCO3- <=> ADP + Orthophosphate + Very-long-chain alpha-carboxyacyl-CoA (R13256, EC 6.4.1.-). Catalysed by acetyl-CoA/propionyl-CoA/long-chain acyl-CoA carboxylase, biotin carboxylase, biotin carboxyl carrier protein: CBP52_00580; propionyl-CoA/long-chain acyl-CoA carboxylase carboxyl transferase subunit: CBP52_00615.
  Links Very-long-chain acyl-[acyl-carrier protein] and Very-long-chain trans-2-enoyl-[acyl-carrier protein]. Very-long-chain acyl-[acyl-carrier protein] + NAD+ <=> Very-long-chain trans-2-enoyl-[acyl-carrier protein] + NADH + H+ (R13265, EC 1.3.1.118). Catalysed by meromycolic acid enoyl-[acyl-carrier protein] reductase: CBP52_03825.
  UDP-glucose <=> D-Glucose 1-phosphate. UTP + D-Glucose 1-phosphate <=> Diphosphate + UDP-glucose (R00289, EC 2.7.7.9). Catalysed by UTP--glucose-1-phosphate uridylyltransferase: CBP52_16915.
  D-Fructose <=> D-Fructose 6-phosphate. ATP + D-Fructose <=> ADP + D-Fructose 6-phosphate (R00760, EC 2.7.1.4). Catalysed by fructokinase: CBP52_00190.
  Sucrose <=> D-Fructose. Sucrose + H2O <=> D-Fructose + D-Glucose (R00801, EC 3.2.1.20). Catalysed by alpha-glucosidase: CBP52_06630, CBP52_06655.
  UDP-glucose <=> alpha,alpha'-Trehalose 6-phosphate. UDP-glucose + alpha-D-Glucose 6-phosphate <=> UDP + alpha,alpha'-Trehalose 6-phosphate (R02737, EC 2.4.1.15). Catalysed by trehalose 6-phosphate synthase: CBP52_16110.
  alpha,alpha'-Trehalose 6-phosphate <=> alpha,alpha-Trehalose. alpha,alpha'-Trehalose 6-phosphate + H2O <=> alpha,alpha-Trehalose + Orthophosphate (R02778, EC 3.1.3.12). Catalysed by trehalose 6-phosphate phosphatase: CBP52_16105.
  (S)-3-Methyl-2-oxopentanoic acid + Enzyme N6-(lipoyl)lysine <=> [Dihydrolipoyllysine-residue (2-methylpropanoyl)transferase] S-(2-methylbutanoyl)dihydrolipoyllysine + CO2 (R04225, EC 1.2.4.4). Catalysed by 2-oxoisovalerate dehydrogenase E1 component subunit alpha: CBP52_13315; 2-oxoisovalerate dehydrogenase E1 component subunit beta: CBP52_13310.
  Prephytoene diphosphate <=> all-trans-Phytoene + Diphosphate (R07270, EC 2.5.1.32). Catalysed by 15-cis-phytoene synthase: CBP52_05450.
  Enzyme N6-(dihydrolipoyl)lysine + NAD+ <=> Enzyme N6-(lipoyl)lysine + NADH + H+ (R07618, EC 1.8.1.4). Catalysed by dihydrolipoyl dehydrogenase: CBP52_06215.
  Long-chain acyl-[acyl-carrier protein] + NAD+ <=> Long-chain trans-2-enoyl-[acyl-carrier protein] + NADH + H+ (R13261, EC 1.3.1.118). Catalysed by meromycolic acid enoyl-[acyl-carrier protein] reductase: CBP52_03825.

## Other genes on the map
  CBP52_06905: pyruvate, phosphate dikinase [K01006; EC 2.7.9.1]
  CBP52_14255: ornithine monooxygenase [K10531; EC 1.14.13.195, 1.14.13.196]

This pathway is Biosynthesis of secondary metabolites - Cellulomonas sp. PSBB021.
KEGG pathway cez01110

## Modules complete in this genome
  Valine/isoleucine biosynthesis, pyruvate => valine / 2-oxobutanoate => isoleucine (M00019)
  Cysteine biosynthesis, serine => cysteine (M00021)
  C10-C20 isoprenoid biosynthesis, bacteria (M00364)
  C10-C20 isoprenoid biosynthesis, archaea (M00365)
  Histidine biosynthesis, PRPP => histidine (M00026)
  Glyoxylate cycle (M00012)
  Threonine biosynthesis, aspartate => homoserine => threonine (M00018)
  C5 isoprenoid biosynthesis, non-mevalonate pathway (M00096)
  Leucine biosynthesis, 2-oxoisovalerate => 2-oxoisocaproate (M00432)
  dTDP-L-Rha biosynthesis, Glc-1P => dTDP-L-Rha (M00793)
  Ornithine-ammonia cycle (M00978)
